D-Glutamine and D-glutamate metabolism in [Clostridium] sp. CAG:62 (metagenomic species pangenome msp_0093)
Subsystem of Gut microbiome atlas model msp_0093, a genome-scale metabolic model of [Clostridium] sp. CAG:62 (metagenomic species pangenome msp_0093). It holds 3 reactions.
The model file names no subsystems; reactions are grouped by the subsystem or pathway that their identifiers have in BiGG, VMH, KEGG or MetaCyc, so a group may be only a fragment of its pathway.

- L-Glutamate <-> D-Glutamate in the cytosol. L-Glutamate racemase (EC 5.1.1.3), no gene assigned.
- ATP + D-Glutamate + UDP-N-acetylmuramoyl-L-alanine -> ADP + Phosphate + H+ + UDP-N-acetylmuramoyl-L-alanyl-D-glutamate in the cytosol. UDP-N-acetylmuramoyl-L-alanine:D-glutamate ligase(ADP-forming) (EC 6.3.2.9), no gene assigned.
- ATP + L-Alanine + UDP-MurNAc -> ADP + Phosphate + H+ + UDP-N-acetylmuramoyl-L-alanine in the cytosol. UDP-N-acetylmuramate:L-alanine ligase (ADP-forming) (EC 6.3.2.8), no gene assigned.